GCA_014131695.1 (dienerlab/2026_strain_course): L-threonine degradation IV
Organism: an organism or community that the file does not name
4 reactions and 1 gene.

- L-Threonine → Acetaldehyde + Glycine in the cytosol. L-threonine acetaldehyde-lyase (glycine-forming) (EC 4.1.2.48, 4.1.2.5), no gene assigned.
- L-Allothreonine ⇌ Acetaldehyde + Glycine in the cytosol. L-Allothreonine acetaldehyde-lyase (EC 4.1.2.48, 4.1.2.5), no gene assigned.
- NAD + CoA + Acetaldehyde ⇌ H+ + NADH + Acetyl-CoA in the cytosol. acetaldehyde:NAD+ oxidoreductase (CoA-acetylating) (EC 1.2.1.10), encoded by CP036346_1_2607.
- NAD + CoA + Butanal ⇌ H+ + NADH + Butyryl-CoA in the cytosol. butanal:NAD+ oxidoreductase (CoA-acylating) (EC 1.2.1.10), encoded by CP036346_1_2607.